Arachidonic acid metabolism in Synechococcus sp. (strain WH8102)
Subsystem of Path2Models BMID000000142026, a genome-scale metabolic model of Synechococcus sp. (strain WH8102). It holds 3 reactions and 2 genes.
The model assigns no subsystems; reactions are grouped by the KEGG pathway of their KEGG reaction, so a group may be only a fragment of its pathway. Arrows are two-way because the pipeline did not curate directions.

1. Glutathione: 15-HPETE oxidoreductase (MNXR17089_i), EC 1.11.1.9
   15(S)-HPETE(1-) + 2 glutathione ⇌ glutathione disulfide(2-) + H2O + 15(S)-HETE(1-)  (intracellular)
   Genes: SYNW0099

2. Glutathione: 5-HPETE oxidoreductase (MNXR60350_i), EC 1.11.1.9
   2 glutathione + 5(S)-HPTE ⇌ glutathione disulfide(2-) + H2O + 5-hydroxy-6E,8Z,11Z,14Z-icosatetraenoate  (intracellular)
   Genes: SYNW0099

3. (5-Glutamyl)-peptide:amino-acid 5-glutamyltransferase (MNXR59551_i), EC 2.3.2.2
   H(+) + an L-amino acid + leukotriene C4 ⇌ 5-L-glutamyl amino acid + leukotriene D4  (intracellular)
   Genes: SYNW1394

Genes: SYNW0099, SYNW1394